AGORA 1.03 Agrobacterium tumefaciens F2: Inositol phosphate metabolism
Organism: Agrobacterium tumefaciens F2
9 reactions and 11 genes.

1. Myo-Inositol 1-Phosphatase (MI1PP), EC 3.1.3.25
   H2O + 1D-myo-inositol 1-phosphate(2-) → myo-inositol + phosphate  (cytosol)
   Genes: g.23531.CDS.3445 or g.23531.CDS.3436 or g.23531.CDS.4219 or g.23531.CDS.2971

2. inositol 2 dehydrogenase (INS2D), EC 1.1.1.18
   myo-inositol + NAD+ → 2-Inosose + H+ + NADH  (cytosol)
   Genes: g.23531.CDS.4754 or g.23531.CDS.4775 or g.23531.CDS.3414

3. 2-Inosose dehydratase (2INSD), EC 4.2.1.44
   2-Inosose → D-2,3-Diketo 4-deoxy-epi-inositol + H2O  (cytosol)
   Genes: g.23531.CDS.4309

4. D-2,3-Diketo 4-deoxy-epi-inositol dehydratase (DKDID), EC 3.7.1
   D-2,3-Diketo 4-deoxy-epi-inositol + H2O → 2-deoxy-5-keto-D-gluconic acid + H+  (cytosol)
   Genes: g.23531.CDS.4377

5. 5-deoxy-glucuronate isomerase (EC 5.3.1.-) (5DGCLURI)
   5-Deoxy glucuronic acid ⇌ 2-deoxy-5-keto-D-gluconic acid  (cytosol)
   Genes: g.23531.CDS.4698

6. 2-Deoxy-5-Keto-D-gluconate kinase (D5KGK), EC 2.7.1.92
   ATP + 2-deoxy-5-keto-D-gluconic acid → ADP + 6-phosphonato-5-dehydro-2-deoxy-D-gluconate(3-) + H+  (cytosol)
   Genes: g.23531.CDS.4595 and g.23531.CDS.4698

7. D-2,3-Dikety 4-deoxy-epi-inisitol dehydratase (DKDID2)
   D-2,3-Diketo 4-deoxy-epi-inositol + H2O → 5-Deoxy glucuronic acid + H+  (cytosol)
   Genes: g.23531.CDS.4377

8. Myo-Inositol 3-Phosphatase (MI3PP), EC 3.1.3.25
   H2O + 1D-myo-inositol 3-phosphate(2-) → myo-inositol + phosphate  (cytosol)
   Genes: g.23531.CDS.2971 or g.23531.CDS.3436 or g.23531.CDS.4219 or g.23531.CDS.3445

9. Myo-Inositol 4-Phosphatase (MI4PP), EC 3.1.3.25
   H2O + 1D-myo-inositol 4-phosphate(2-) → myo-inositol + phosphate  (cytosol)
   Genes: g.23531.CDS.3445 or g.23531.CDS.4219 or g.23531.CDS.3436 or g.23531.CDS.2971

Genes: g.23531.CDS.4309, g.23531.CDS.4698, g.23531.CDS.4595, g.23531.CDS.4377, g.23531.CDS.4754, g.23531.CDS.4775, g.23531.CDS.3414, g.23531.CDS.3445, g.23531.CDS.3436, g.23531.CDS.4219, g.23531.CDS.2971